Arg/N-end rule pathway (eukaryotic) in Ectocarpus
Subsystem of 16bestgem Ectocarpus sp6 SP, a genome-scale metabolic model of Ectocarpus. It holds 14 reactions and 21 genes.

- an N-terminal-L-methionyl-L-asparaginyl-[protein] + acetyl-CoA → an N-terminal-Nα-acetyl-L-methionyl-L-asparaginyl-[protein] + CoA + H+ in the cytosol. RXN-17850, encoded by Ecto_sp6_S_contig2_5731_1.
- an N-terminal-Nα-acetyl-L-methionyl-L-asparaginyl-[protein] + H2O → an N-terminal L-asparaginyl-[protein] + N-acetyl-L-methionine in the cytosol. RXN-17892, encoded by Ecto_sp6_S_contig61_14919_1.
- an N-terminal L-asparaginyl-[protein] + H2O → an N-terminal L-aspartyl-[protein] + ammonium in the cytosol. RXN-17849, encoded by Ecto_sp6_S_contig31_9545_1.
- an L-arginyl-[tRNAArg] + an N-terminal L-aspartyl-[protein] → a tRNAArg + an N-terminal L-arginiyl-L-aspartyl-[protein] + H+ in the cytosol. RXN-17889, encoded by Ecto_sp6_S_contig27_8132_1.
- an N-terminal-L-methionyl-L-glutaminyl-[protein] + acetyl-CoA → an N-terminal Nα-acetyl-L-methionyl-L-glutaminyl-[protein] + CoA + H+ in the cytosol. RXN-17851, encoded by Ecto_sp6_S_contig2_5731_1.
- an N-terminal Nα-acetyl-L-methionyl-L-glutaminyl-[protein] + H2O → an N-terminal L-glutaminyl-[protein] + N-acetyl-L-methionine in the cytosol. RXN-17893, encoded by Ecto_sp6_S_contig61_14919_1.
- an N-terminal L-glutaminyl-[protein] + H2O → an N-terminal L-glutamyl-[protein] + ammonium in the cytosol. RXN-17879, encoded by (Ecto_sp6_S_contig10_455_1) or (Ecto_sp6_S_contig35_10470_1).
- an L-arginyl-[tRNAArg] + an N-terminal L-glutamyl-[protein] → a tRNAArg + an N-terminal L-arginiyl-L-glutamyl-[protein] + H+ in the cytosol. RXN-17888, encoded by Ecto_sp6_S_contig27_8132_1.
- an N-terminal-L-methionyl-L-cysteinyl-[protein] + H2O → an N-terminal L-cysteinyl-[protein] + L-methionine in the cytosol. RXN-17874, encoded by (Ecto_sp6_S_contig2_6077_1) or (Ecto_sp6_S_contig32_9627_1 and Ecto_sp6_S_contig32_9630_1) or (Ecto_sp6_S_contig11_1356_1 and Ecto_sp6_S_contig11_1357_1) or (Ecto_sp6_S_contig32_9630_1) or (Ecto_sp6_S_contig32_9627_1) or (Ecto_sp6_S_contig87_17789_1) or (Ecto_sp6_S_contig184_5337_1) or (Ecto_sp6_S_contig11_1357_1) or (Ecto_sp6_S_contig4_11454_1) or (Ecto_sp6_S_contig4_11413_1) or (Ecto_sp6_S_contig11_1356_1) or (Ecto_sp6_S_contig11_1222_1) or (Ecto_sp6_S_contig70_16208_1) or (Ecto_sp6_S_contig19_5601_1) or (Ecto_sp6_S_contig32_9627_1 and Ecto_sp6_S_contig87_17789_1 and Ecto_sp6_S_contig32_9630_1) or (Ecto_sp6_S_contig2_6076_1) or (Ecto_sp6_S_contig26_7884_1) or (Ecto_sp6_S_contig234_7312_1).
- an N-terminal L-cysteinyl-[protein] + hydrogen peroxide → an N-terminal 3-sulfeno-L-alanyl-[protein] + H2O in the cytosol. RXN-17881, no gene assigned.
- an N-terminal 3-sulfeno-L-alanyl-[protein] + hydrogen peroxide → an N-terminal 3-sulfino-L-alanyl-[protein] + H2O in the cytosol. RXN-17882, no gene assigned.
- an N-terminal 3-sulfino-L-alanyl-[protein] + hydrogen peroxide → an N-terminal 3-sulfo-L-alanyl-[protein] + H2O + H+ in the cytosol. RXN-17883, no gene assigned.
- an L-arginyl-[tRNAArg] + an N-terminal 3-sulfo-L-alanyl-[protein] → a tRNAArg + an N-terminal L-arginiyl-3-sulfo-L-alanyl-[protein] + H+ in the cytosol. RXN-17891, encoded by Ecto_sp6_S_contig27_8132_1.
- an L-arginyl-[tRNAArg] + an N-terminal 3-sulfino-L-alanyl-[protein] → H+ + a tRNAArg + an N-terminal L-arginiyl-3-sulfino-L-alanyl-[protein] in the cytosol. RXN-17890, encoded by Ecto_sp6_S_contig27_8132_1.

Genes: Ecto_sp6_S_contig31_9545_1, Ecto_sp6_S_contig2_5731_1, Ecto_sp6_S_contig2_6077_1, Ecto_sp6_S_contig32_9627_1, Ecto_sp6_S_contig32_9630_1, Ecto_sp6_S_contig11_1356_1, Ecto_sp6_S_contig11_1357_1, Ecto_sp6_S_contig87_17789_1, Ecto_sp6_S_contig184_5337_1, Ecto_sp6_S_contig4_11454_1, Ecto_sp6_S_contig4_11413_1, Ecto_sp6_S_contig11_1222_1, Ecto_sp6_S_contig70_16208_1, Ecto_sp6_S_contig19_5601_1, Ecto_sp6_S_contig2_6076_1, Ecto_sp6_S_contig26_7884_1, Ecto_sp6_S_contig234_7312_1, Ecto_sp6_S_contig10_455_1, Ecto_sp6_S_contig35_10470_1, Ecto_sp6_S_contig27_8132_1, Ecto_sp6_S_contig61_14919_1